Mismatch repair - Mycoplasmoides gallisepticum NC06_2006.080-5-2P
KEGG pathway mgn03430
Organism: Mycoplasmoides gallisepticum NC06_2006.080-5-2P (Prokaryotes > Bacteria > Mycoplasmatota > Mycoplasmoides)
Projected from a reference pathway through KEGG orthologs, so not all of it need apply to this organism.
Class: Genetic Information Processing > Replication and repair

[Genes]
uvrD (HFMG06NCA_2845): DNA helicase II [K03657; EC 5.6.2.4]
ssb (HFMG06NCA_4743): Single-stranded DNA-binding protein [K03111]
dnaE (HFMG06NCA_1920): DNA polymerase III alpha subunit [K02337; EC 2.7.7.7]
polC (HFMG06NCA_0673): DNA polymerase III alpha subunit polC/Gram positive-type [K03763; EC 2.7.7.7]
dnaN (HFMG06NCA_5465): DNA polymerase III beta subunit DnaN [K02338; EC 2.7.7.7]
dnaX (HFMG06NCA_4657): DNA polymerase III subunits gamma and tau [K02343; EC 2.7.7.7]
HFMG06NCA_4325: putative DNA polymerase III delta subunit [K02340; EC 2.7.7.7]
holB (HFMG06NCA_5404): DNA polymerase III subunit delta' [K02341; EC 2.7.7.7]
lig (HFMG06NCA_5229): DNA ligase [K01972; EC 6.5.1.2]
